Methane metabolism - Lactiplantibacillus plantarum ST-III
KEGG pathway lps00680
Organism: Lactiplantibacillus plantarum ST-III (Prokaryotes > Bacteria > Bacilli > Lactiplantibacillus)
Projected from a reference pathway through KEGG orthologs, so not all of it need apply to this organism.
Class: Metabolism > Energy metabolism

Methane is metabolized principally by methanotrophs and methanogens in the global carbon cycle. Methanotrophs consume methane as the only source of carbon, while methanogens produce methane as a metabolic byproduct. Methylotrophs, which are microorganisms that can obtain energy for growth by oxidizing one-carbon compounds, such as methanol and methane, are situated between methanotrophs and methanogens. Methanogens can obtain energy for growth by converting a limited number of substrates to methane under anaerobic conditions. Three types of methanogenic pathways are known: CO2 to methane, methanol to methane, and acetate to methane. Methanogens use 2-mercaptoethanesulfonate (CoM; coenzyme M) as the terminal methyl carrier in methanogenesis and have four enzymes for CoM biosynthesis. Coenzyme B-Coenzyme M heterodisulfide reductase (Hdr), requiring for the final reaction steps of methanogenic pathway, is divided into two types: cytoplasmic HdrABC in most methanogens and membrane-bound HdrED in Methanosarcina species. In methanotrophs and methyltrophs methane is oxidized to form formaldehyde, which is at the diverging point for further oxidation to CO2 for energy source and assimilation for biosynthesis. There are three pathways that convert formaldehyde to C2 or C3 compounds: serine pathway, ribulose monophosphate pathway, and xylulose monophosphate pathway. The first two pathways are found in prokaryotes and the third is found in yeast. As a special case of methylotrophs, various amines can be used as carbon sources in trimethylamine metabolism.

Serine biosynthesis, glycerate-3P => serine (module M00020, partly present)
Step 1: 3-Phospho-D-glycerate => 3-Phosphonooxypyruvate. 3-Phospho-D-glycerate + NAD+ <=> 3-Phosphonooxypyruvate + NADH + H+ (R01513, EC 1.1.1.95). Catalysed by D-3-phosphoglycerate dehydrogenase / 2-oxoglutarate reductase: serA1 (LPST_C0165).
Step 2: 3-Phosphonooxypyruvate => O-Phospho-L-serine. O-Phospho-L-serine + 2-Oxoglutarate <=> 3-Phosphonooxypyruvate + L-Glutamate (R04173, EC 2.6.1.52). Catalysed by phosphoserine aminotransferase: serC (LPST_C0166).
Step 3: O-Phospho-L-serine => L-Serine. Reaction R00582. No gene is listed for this step.

Formaldehyde assimilation, ribulose monophosphate pathway (module M00345, partly present)
Step 1: D-Ribulose 5-phosphate + Formaldehyde => D-arabino-Hex-3-ulose 6-phosphate. Reaction R05338. No gene is listed for this step.
Step 2: D-arabino-Hex-3-ulose 6-phosphate => D-Fructose 6-phosphate. Reaction R05339. No gene is listed for this step.
Step 3: D-Fructose 6-phosphate => D-Fructose 1,6-bisphosphate. ATP + D-Fructose 6-phosphate <=> ADP + D-Fructose 1,6-bisphosphate (R00756, EC 2.7.1.11). Catalysed by 6-phosphofructokinase 1: pfkA (LPST_C1524).
Step 4: D-Fructose 1,6-bisphosphate <=> D-Glyceraldehyde 3-phosphate. D-Fructose 1,6-bisphosphate <=> Glycerone phosphate + D-Glyceraldehyde 3-phosphate (R01068, EC 4.1.2.13). Catalysed by fructose-bisphosphate aldolase, class II: fba (LPST_C0275).

Further reactions
Glycine => L-Serine. 5,10-Methylenetetrahydrofolate + Glycine + H2O <=> Tetrahydrofolate + L-Serine (R00945, EC 2.1.2.1). Catalysed by glycine hydroxymethyltransferase: glyA (LPST_C1975).
2-Phospho-D-glycerate <=> Phosphoenolpyruvate. 2-Phospho-D-glycerate <=> Phosphoenolpyruvate + H2O (R00658, EC 4.2.1.11). Catalysed by enolase 1/2/3: eno (LPST_C0617), eno (LPST_C1543).
Acetate <=> Acetyl phosphate. ATP + Acetate <=> ADP + Acetyl phosphate (R00315, EC 2.7.2.1). Catalysed by acetate kinase: ack1 (LPST_C0172), ack2 (LPST_C0255), ack3 (LPST_C1858).
Acetyl phosphate <=> Acetyl-CoA. Acetyl-CoA + Orthophosphate <=> CoA + Acetyl phosphate (R00230, EC 2.3.1.8). Catalysed by phosphate acetyltransferase: eutD (LPST_C0630).
L-Serine => 5,10-Methylenetetrahydromethanopterin. L-Serine + 5,6,7,8-Tetrahydromethanopterin <=> 5,10-Methylenetetrahydromethanopterin + Glycine + H2O (R09099, EC 2.1.2.1). Catalysed by glycine hydroxymethyltransferase: glyA.
2-Phospho-D-glycerate <=> 3-Phospho-D-glycerate (R01518, EC 5.4.2.11). Catalysed by 2,3-bisphosphoglycerate-dependent phosphoglycerate mutase: pgm2 (LPST_C0499), gpmA (LPST_C2606).
Pyruvate => Phosphoenolpyruvate. ATP + Pyruvate + H2O <=> AMP + Phosphoenolpyruvate + Orthophosphate (R00199, EC 2.7.9.2). Catalysed by pyruvate, water dikinase: pps (LPST_C1535).
